One subsystem of SRR9206399.asm1 (Gibbons-Lab/2021_microbiome_course_data), a genome-scale metabolic model of an organism or community that the file does not name: 3 reactions and 2 genes.
The model file names no subsystems; reactions are grouped by the subsystem or pathway that their identifiers have in BiGG, VMH, KEGG or MetaCyc, so a group may be only a fragment of its pathway.

- Acetamide + H2O → Acetate + Ammonium in the cytosol. Amidase (EC 3.5.1.4), encoded by k141_57_143. Rhea 45048, 45049; KEGG R00321; MetaNetX MNXR95815.
- Choline + NAD+ → Betaine aldehyde + H+ + NADH in the cytosol. Choline dehydrogenase (EC 1.1.1.1), encoded by k141_30_281. Rhea 33051, 33052; KEGG R08557; MetaNetX MNXR96697.
- H+ + Ammonium hydroxide ⇌ H2O + Ammonium in the cytosol. NH4OH dissociation, no gene assigned. MetaNetX MNXR101949.

Genes: k141_57_143, k141_30_281

Subsystem: Other Amino Acid Metabolism